Lactobacillus acidophilus DSM 20242 (Tjmoutinho/Lactobacillus): Chloroalkane and chloroalkene degradation
Organism: Lactobacillus acidophilus DSM 20242
3 reactions and 3 genes.
The model file names no subsystems; reactions are grouped by the subsystem or pathway that their identifiers have in BiGG, VMH, KEGG or MetaCyc, so a group may be only a fragment of its pathway.

1. trans-3-Chloro-2-propene-1-ol:NAD+ oxidoreductase, EC 1.1.1.1
   NAD + trans-3-Chloro-2-propene-1-ol ⇌ NADH + H+ + 3-Chloroallyl aldehyde  (cytosol)
   Genes: 1226679_._3_._peg_._752 or 1226679_._3_._peg_._84

2. cis-3-Chloro-2-propene-1-ol:NAD+ oxidoreductase, EC 1.1.1.1
   NAD + cis-3-Chloro-2-propene-1-ol ⇌ NADH + H+ + cis-3-Chloroallyl aldehyde  (cytosol)
   Genes: 1226679_._3_._peg_._752 or 1226679_._3_._peg_._84

3. dichloromethane chloride-lyase (adding H2O; chloride-hydrolysing; formaldehyde-forming), EC 4.5.1.3
   H2O + Dichloromethane ⇌ Formaldehyde + 2 H+ + 2 Cl-  (cytosol)
   Genes: 1226679_._3_._peg_._261